A KEGG organism pathway
Organism: Bdellovibrio sp. NC01 (Prokaryotes > Bacteria > Bdellovibrionota > Bdellovibrio)
Projected from a reference pathway through KEGG orthologs, so not all of it need apply to this organism.

Reaction sequence 1:
(1) Oxaloacetate + Acetyl-CoA => Citrate. Citrate + CoA <=> Acetyl-CoA + H2O + Oxaloacetate (R00351, EC 2.3.3.1, 2.3.3.5). Catalysed by citrate synthase: DOE51_02840; 2-methylcitrate synthase: DOE51_12490.
(2) Citrate => Isocitrate. Citrate <=> cis-Aconitate + H2O (R01325, EC 4.2.1.3). Catalysed by aconitate hydratase A / 2-methylisocitrate dehydratase: DOE51_13725, acnA (DOE51_15800). Then: Isocitrate <=> cis-Aconitate + H2O (R01900, EC 4.2.1.3). Catalysed by aconitate hydratase A / 2-methylisocitrate dehydratase: DOE51_13725, acnA. Alternatively: Citrate <=> Isocitrate (R01324, EC 4.2.1.3). Catalysed by aconitate hydratase A / 2-methylisocitrate dehydratase: DOE51_13725, acnA.
(3) Isocitrate => 2-Oxoglutarate. Isocitrate + NADP+ <=> Oxalosuccinate + NADPH + H+ (R01899, EC 1.1.1.42). Catalysed by isocitrate dehydrogenase: DOE51_18175. Then: Oxalosuccinate <=> 2-Oxoglutarate + CO2 (R00268, EC 1.1.1.42). Catalysed by isocitrate dehydrogenase: DOE51_18175. Alternatively: Isocitrate + NADP+ <=> 2-Oxoglutarate + CO2 + NADPH + H+ (R00267, EC 1.1.1.42). Catalysed by isocitrate dehydrogenase: DOE51_18175. Alternatively: Isocitrate + NAD+ <=> 2-Oxoglutarate + CO2 + NADH + H+ (R00709, EC 1.1.1.41). Catalysed by isocitrate dehydrogenase (NAD+): DOE51_05765.

Further reactions:
  3-Methyl-2-oxobutanoic acid <=> L-Valine. L-Valine + 2-Oxoglutarate <=> 3-Methyl-2-oxobutanoic acid + L-Glutamate (R01214, EC 2.6.1.42). Catalysed by branched-chain amino acid aminotransferase: DOE51_06710.
  (S)-3-Methyl-2-oxopentanoic acid <=> L-Isoleucine. L-Isoleucine + 2-Oxoglutarate <=> (S)-3-Methyl-2-oxopentanoic acid + L-Glutamate (R02199, EC 2.6.1.42). Catalysed by branched-chain amino acid aminotransferase: DOE51_06710.
  N-Acetyl-L-glutamate 5-semialdehyde => N-Acetylornithine. N-Acetylornithine + 2-Oxoglutarate <=> N-Acetyl-L-glutamate 5-semialdehyde + L-Glutamate (R02283, EC 2.6.1.11). Catalysed by acetylornithine/N-succinyldiaminopimelate aminotransferase: DOE51_17775.
  L-Aspartate => 4-Phospho-L-aspartate. ATP + L-Aspartate <=> ADP + 4-Phospho-L-aspartate (R00480, EC 2.7.2.4). Catalysed by aspartate kinase: DOE51_00670, DOE51_02675.
  4-Phospho-L-aspartate => L-Aspartate 4-semialdehyde. L-Aspartate 4-semialdehyde + Orthophosphate + NADP+ <=> 4-Phospho-L-aspartate + NADPH + H+ (R02291, EC 1.2.1.11). Catalysed by aspartate-semialdehyde dehydrogenase: DOE51_02525.
  Links 2-Oxoglutarate + L-Phenylalanine and L-Glutamate + Phenylpyruvate. L-Phenylalanine + 2-Oxoglutarate <=> Phenylpyruvate + L-Glutamate (R00694, EC 2.6.1.1). Catalysed by aspartate aminotransferase: DOE51_03080.
  Links 2-Oxoglutarate + L-Tyrosine and L-Glutamate + 3-(4-Hydroxyphenyl)pyruvate. L-Tyrosine + 2-Oxoglutarate <=> 3-(4-Hydroxyphenyl)pyruvate + L-Glutamate (R00734, EC 2.6.1.1). Catalysed by aspartate aminotransferase: DOE51_03080.
  2-Oxoglutarate => Succinyl-CoA. 2-Oxoglutarate + CoA + NAD+ <=> Succinyl-CoA + CO2 + NADH + H+ (R08549, EC 1.2.1.105). Catalysed by 2-oxoglutarate dehydrogenase E1 component: DOE51_13475; dihydrolipoyl dehydrogenase: lpdA (DOE51_03785), lpdA (DOE51_13505); 2-oxoglutarate dehydrogenase E2 component (dihydrolipoamide succinyltransferase): DOE51_13480.
  2-Oxoadipate => Glutaryl-CoA. 2-Oxoadipate + CoA + NAD+ <=> Glutaryl-CoA + CO2 + NADH + H+ (R01933, EC 1.2.1.-). Catalysed by dihydrolipoyl dehydrogenase: lpdA; 2-oxoglutarate dehydrogenase E2 component (dihydrolipoamide succinyltransferase): DOE51_13480.
  Pyruvate => Acetyl-CoA. Pyruvate + CoA + NAD+ <=> Acetyl-CoA + CO2 + NADH + H+ (R00209, EC 1.2.1.104). Catalysed by pyruvate dehydrogenase E1 component: DOE51_02100; dihydrolipoyl dehydrogenase: lpdA; pyruvate dehydrogenase E2 component (dihydrolipoyllysine-residue acetyltransferase): DOE51_03790.
  3-Methyl-2-oxobutanoic acid => 2-Methylpropanoyl-CoA. 3-Methyl-2-oxobutanoic acid + CoA + NAD+ <=> 2-Methylpropanoyl-CoA + CO2 + NADH + H+ (R01210, EC 1.2.1.25). Catalysed by 2-oxoisovalerate dehydrogenase E1 component subunit alpha: DOE51_04590; 2-oxoisovalerate dehydrogenase E1 component subunit beta: DOE51_04595; dihydrolipoyl dehydrogenase: lpdA.
  2-Oxobutanoate <=> (S)-2-Aminobutanoate. (S)-2-Aminobutanoate + 2-Oxoglutarate <=> 2-Oxobutanoate + L-Glutamate (R10991, EC 2.6.1.42). Catalysed by branched-chain amino acid aminotransferase: DOE51_06710.
  (S)-3-Methyl-2-oxopentanoic acid => (S)-2-Methylbutanoyl-CoA. (S)-3-Methyl-2-oxopentanoic acid + CoA + NAD+ <=> (S)-2-Methylbutanoyl-CoA + CO2 + NADH + H+ (R03171, EC 1.2.1.25). Catalysed by 2-oxoisovalerate dehydrogenase E1 component subunit alpha: DOE51_04590; 2-oxoisovalerate dehydrogenase E1 component subunit beta: DOE51_04595; dihydrolipoyl dehydrogenase: lpdA.
  Oxaloacetate <=> L-Aspartate. L-Aspartate + 2-Oxoglutarate <=> Oxaloacetate + L-Glutamate (R00355, EC 2.6.1.1). Catalysed by aspartate aminotransferase: DOE51_03080.
  4-Methyl-2-oxopentanoate <=> L-Leucine. L-Leucine + 2-Oxoglutarate <=> 4-Methyl-2-oxopentanoate + L-Glutamate (R01090, EC 2.6.1.42). Catalysed by branched-chain amino acid aminotransferase: DOE51_06710.
  4-Methyl-2-oxopentanoate => 3-Methylbutanoyl-CoA. 4-Methyl-2-oxopentanoate + CoA + NAD+ <=> 3-Methylbutanoyl-CoA + CO2 + NADH + H+ (R01651, EC 1.2.1.25). Catalysed by 2-oxoisovalerate dehydrogenase E1 component subunit alpha: DOE51_04590; 2-oxoisovalerate dehydrogenase E1 component subunit beta: DOE51_04595; dihydrolipoyl dehydrogenase: lpdA.
  Links 2-Oxo-5-methylthiopentanoic acid and Homomethionine. 2-Oxo-5-methylthiopentanoic acid + L-Amino acid <=> Homomethionine + 2-Oxo acid (R08622, EC 2.6.1.-). Catalysed by branched-chain amino acid aminotransferase: DOE51_06710.
  Links 2-Oxo-6-methylthiohexanoic acid and Dihomomethionine. 2-Oxo-6-methylthiohexanoic acid + L-Amino acid <=> Dihomomethionine + 2-Oxo acid (R08626, EC 2.6.1.-). Catalysed by branched-chain amino acid aminotransferase: DOE51_06710.

Name of this pathway: 2-Oxocarboxylic acid metabolism - Bdellovibrio sp. NC01
KEGG pathway bdc01210
Class: Pathway map

Modules complete in this genome:
  Citrate cycle, first carbon oxidation, oxaloacetate => 2-oxoglutarate (M00010)
  Citrate cycle, second carbon oxidation, 2-oxoglutarate => oxaloacetate (M00011)
  Pyruvate oxidation, pyruvate => acetyl-CoA (M00307)
